One subsystem of Gut microbiome atlas model msp_1125, a genome-scale metabolic model of Eggerthella sp. CAG:368 (metagenomic species pangenome msp_1125): 23 reactions.
The model file names no subsystems; reactions are grouped by the subsystem or pathway that their identifiers have in BiGG, VMH, KEGG or MetaCyc, so a group may be only a fragment of its pathway.

1. serine O-acetyltransferase, EC 2.3.1.30
   Acetyl-CoA + L-Serine → CoA + O-Acetyl-L-serine  (cytosol)

2. O3-Acetyl-L-serine acetate-lyase (adding hydrogen sulfide), EC 2.5.1.47, 2.5.1.65, 4.2.99.8
   H2S + O-Acetyl-L-serine → Acetate + H+ + L-Cysteine  (cytosol)

3. O-Acetyl-L-homoserine succinate-lyase (adding cysteine), EC 2.5.1.49, 4.2.99.9
   L-Cysteine + O-Acetyl-L-homoserine ⇌ Acetate + Cystathionine  (cytosol)

4. L-Cysteine L-homocysteine-lyase (deaminating), EC 4.1.99.1, 4.4.1.1, 4.4.1.8
   H2O + L-Cysteine → NH3 + Pyruvate + H2S  (cytosol)

5. L-Cystine Lysteine-lyase (deaminating), EC 4.4.1.1, 4.4.1.8
   H2O + L-Cystine ⇌ NH3 + Pyruvate + Thiocysteine  (cytosol)

6. 3-sulfolactate bisulfite-lyase, EC 4.4.1.24
   3-Sulfolactate ⇌ Pyruvate + Sulfite  (cytosol)

7. O-Acetyl-L-homoserine acetate-lyase (adding methanethiol), EC 2.5.1.49, 4.2.99.8, 4.2.99.10
   H2S + O-Acetyl-L-homoserine → Acetate + H+ + Homocysteine  (cytosol)

8. S-Adenosyl-L-homocysteine hydrolase, EC 3.3.1.1
   Adenosine + Homocysteine → H2O + S-Adenosyl-homocysteine  (cytosol)

9. S-Adenosyl-L-homocysteine homocysteinylribohydrolase, EC 3.2.2.9
   H2O + S-Adenosyl-homocysteine ⇌ Adenine + S-Ribosylhomocysteine  (cytosol)

10. Methylthioadenosine methylthioribohydrolase, EC 3.2.2.16, 3.2.2.9
   H2O + 5-Methylthioadenosine ⇌ Adenine + 5-Methylthio-D-ribose  (cytosol)

11. 5-Methyltetrahydrofolate:L-homocysteine S-methyltransferase, EC 2.1.1.13, 2.1.1.14
   5-Methyltetrahydrofolate + Homocysteine → L-Methionine + Tetrahydrofolate  (cytosol)

12. ATP:L-methione S-adenosyltransferase, EC 2.5.1.6
   H2O + ATP + L-Methionine ⇌ Phosphate + PPi + S-Adenosyl-L-methionine  (cytosol)

13. S-Adenosyl-L-methionine:DNA (cytosine-5-)-methyltransferase, EC 2.1.1.37
   S-Adenosyl-L-methionine + DNA cytosine → S-Adenosyl-homocysteine + H+ + DNA 5-methylcytosine  (cytosol)

14. 5-Methyltetrahydropteroyltri-L-glutamate:L-homocysteine, EC 2.1.1.14
   5-Methyltetrahydropteroyltri-L-glutamate + Homocysteine → L-Methionine + Tetrahydropteroyltri-L-glutamate  (cytosol)

15. L-Cysteine:oxygen oxidoreductase, EC 1.13.11.20
   O2 + L-Cysteine → H+ + 3-Sulfinoalanine  (cytosol)

16. L-Cysteine:2-oxoglutarate aminotransferase, EC 2.6.1.3, 2.6.1.1
   2-Oxoglutarate + L-Cysteine ⇌ L-Glutamate + Mercaptopyruvate  (cytosol)

17. L-Cysteate:2-oxoglutarate aminotransferase, EC 2.6.1.1
   2-Oxoglutarate + L-Cysteate ⇌ L-Glutamate + 3-Sulfopyruvate  (cytosol)

18. 3-Sulfino-L-alanine:2-oxoglutarate aminotransferase, EC 2.6.1.1
   L-Glutamate + 3-Sulfinopyruvate → 2-Oxoglutarate + 3-Sulfinoalanine  (cytosol)

19. 3-Mercaptolactate:NAD+ oxidoreductase, EC 1.1.1.27
   NADH + H+ + Mercaptopyruvate → NAD + 3-Mercaptolactate  (cytosol)

20. L-Serine hydro-lyase (deaminating), EC 4.3.1.17
   L-Serine ⇌ H2O + Dehydroalanine  (cytosol)

21. Acetyl-CoA:L-homoserine O-acetyltransferase, EC 2.3.1.31
   Acetyl-CoA + L-Homoserine → CoA + O-Acetyl-L-homoserine  (cytosol)

22. O-Acetyl-L-homoserine acetate-lyase (adding methanethiol), EC 2.5.1.49
   H2S2O3 + O-Acetyl-L-homoserine + trdrd → Acetate + Sulfite + Homocysteine + trdox  (cytosol)

23. Succinyl-CoA:L-homoserine O-succinyltransferase, EC 2.3.1.46
   Succinyl-CoA + L-Homoserine → CoA + O-Succinyl-L-homoserine  (cytosol)

Subsystem: Cysteine and methionine metabolism